GCA_000297775.1 (dienerlab/2026_strain_course): polyphosphate metabolism
Organism: an organism or community that the file does not name
3 reactions and 5 genes.

- PPi + ATP ⇌ ADP + Triphosphate in the cytosol. polyphosphate kinase (EC 2.7.4.1), encoded by JH815514_1_170 or JH815515_1_243 or JH815521_1_12.
- H2O + Guanosine 5'-triphosphate,3'-diphosphate → Phosphate + H+ + Guanosine 3',5'-bis(diphosphate) in the cytosol. Guanosine 3'-diphosphate 5'-triphosphate 5'-phosphohydrolase (EC 3.6.1.11), encoded by JH815513_1_335 or JH815514_1_115 or JH815514_1_170.
- Phosphate + ATP → PPi + ADP in the cytosol. polyphosphate kinase (EC 2.7.4.1), encoded by JH815514_1_170 or JH815515_1_243 or JH815521_1_12.

Genes: JH815514_1_170, JH815515_1_243, JH815521_1_12, JH815513_1_335, JH815514_1_115